Pathway: Carbon fixation pathways in prokaryotes - Microbulbifer sp. A4B17
KEGG pathway mii00720
Organism: Microbulbifer sp. A4B17 (Prokaryotes > Bacteria > other Gammaproteobacteria > Microbulbifer)
The steps and any description are KEGG's general ones. This genome's genes are matched to them by orthology.
Class: Metabolism > Energy metabolism

## Phosphate acetyltransferase-acetate kinase pathway, acetyl-CoA => acetate (module M00579, complete in this genome)
1. Acetyl-CoA <=> Acetyl phosphate. Acetyl-CoA + Orthophosphate <=> CoA + Acetyl phosphate (R00230, EC 2.3.1.8). Catalysed by phosphate acetyltransferase: BTJ40_13190.
2. Acetyl phosphate <=> Acetate. ATP + Acetate <=> ADP + Acetyl phosphate (R00315, EC 2.7.2.1). Catalysed by acetate kinase: BTJ40_13185.

## Reductive citrate cycle (Arnon-Buchanan cycle) (module M00173, partly present)
1. Acetyl-CoA => Pyruvate. Reaction R01196 or R10866. No gene is listed for this step.
2. Pyruvate => Phosphoenolpyruvate. ATP + Pyruvate + H2O <=> AMP + Phosphoenolpyruvate + Orthophosphate (R00199, EC 2.7.9.2). Catalysed by pyruvate, water dikinase: BTJ40_13220.
3. Phosphoenolpyruvate => Oxaloacetate. Orthophosphate + Oxaloacetate <=> H2O + Phosphoenolpyruvate + CO2 (R00345, EC 4.1.1.31). Catalysed by phosphoenolpyruvate carboxylase: BTJ40_01990.
4. Oxaloacetate => (S)-Malate. (S)-Malate + NAD+ <=> Oxaloacetate + NADH + H+ (R00342, EC 1.1.1.37). Catalysed by malate dehydrogenase: BTJ40_13305.
5. (S)-Malate <=> Fumarate. (S)-Malate <=> Fumarate + H2O (R01082, EC 4.2.1.2). Catalysed by fumarate hydratase, class I: BTJ40_05990; fumarate hydratase, class II: aspA (BTJ40_08250).
6. Fumarate <=> Succinate. Quinone + Succinate <=> Hydroquinone + Fumarate (R02164, EC 1.3.5.1). Catalysed by succinate dehydrogenase flavoprotein subunit: BTJ40_16730; succinate dehydrogenase iron-sulfur subunit: sdhB (BTJ40_16725); succinate dehydrogenase cytochrome b subunit: sdhC (BTJ40_16740); succinate dehydrogenase membrane anchor subunit: sdhD (BTJ40_16735).
7. Succinate => Succinyl-CoA. ATP + Succinate + CoA <=> ADP + Orthophosphate + Succinyl-CoA (R00405, EC 6.2.1.5). Catalysed by succinyl-CoA synthetase alpha subunit: BTJ40_16700; succinyl-CoA synthetase beta subunit: BTJ40_16705.
8. Succinyl-CoA => 2-Oxoglutarate. Reaction R01197. No gene is listed for this step.
9. 2-Oxoglutarate => Isocitrate. Isocitrate + NADP+ <=> 2-Oxoglutarate + CO2 + NADPH + H+ (R00267, EC 1.1.1.42). Catalysed by isocitrate dehydrogenase: BTJ40_10090.
10. Isocitrate => cis-Aconitate. Isocitrate <=> cis-Aconitate + H2O (R01900, EC 4.2.1.3). Catalysed by aconitate hydratase 2 / 2-methylisocitrate dehydratase: acnB (BTJ40_14400); aconitate hydratase A / 2-methylisocitrate dehydratase: BTJ40_05255.
11. cis-Aconitate => Citrate. Citrate <=> cis-Aconitate + H2O (R01325, EC 4.2.1.3). Catalysed by aconitate hydratase 2 / 2-methylisocitrate dehydratase: acnB; aconitate hydratase A / 2-methylisocitrate dehydratase: BTJ40_05255.
12. Citrate => (3S)-Citryl-CoA. Reaction R01322. No gene is listed for this step.
13. (3S)-Citryl-CoA => Oxaloacetate + Acetyl-CoA. Reaction R00354. No gene is listed for this step.

## Further reactions
* Acetyl-CoA => Malonyl-CoA. ATP + Acetyl-CoA + HCO3- <=> ADP + Orthophosphate + Malonyl-CoA (R00742, EC 6.4.1.2). Catalysed by acetyl-CoA carboxylase, biotin carboxylase subunit: accC (BTJ40_02405); acetyl-CoA carboxylase carboxyl transferase subunit alpha: BTJ40_06355; acetyl-CoA carboxylase carboxyl transferase subunit beta: BTJ40_07155; acetyl-CoA carboxylase biotin carboxyl carrier protein: BTJ40_02410.
* Acetoacetyl-CoA => Acetyl-CoA. 2 Acetyl-CoA <=> CoA + Acetoacetyl-CoA (R00238, EC 2.3.1.9). Catalysed by acetyl-CoA C-acetyltransferase: BTJ40_10630, BTJ40_16985, BTJ40_20315.
* 10-Formyltetrahydrofolate => 5,10-Methenyltetrahydrofolate. 5,10-Methenyltetrahydrofolate + H2O <=> 10-Formyltetrahydrofolate + H+ (R01655, EC 3.5.4.9). Catalysed by methylenetetrahydrofolate dehydrogenase (NADP+) / methenyltetrahydrofolate cyclohydrolase: BTJ40_14230.
* 5,10-Methenyltetrahydrofolate => 5,10-Methylenetetrahydrofolate. 5,10-Methylenetetrahydrofolate + NADP+ <=> 5,10-Methenyltetrahydrofolate + NADPH (R01220, EC 1.5.1.5). Catalysed by methylenetetrahydrofolate dehydrogenase (NADP+) / methenyltetrahydrofolate cyclohydrolase: BTJ40_14230.
* 5,10-Methylenetetrahydrofolate => 5-Methyltetrahydrofolate. 5-Methyltetrahydrofolate + NAD+ <=> 5,10-Methylenetetrahydrofolate + NADH + H+ (R07168, EC 1.5.1.54). Catalysed by methylenetetrahydrofolate reductase (NADH): metF (BTJ40_21335).
* Acetate => Acetyl-CoA. ATP + Acetate + CoA <=> AMP + Diphosphate + Acetyl-CoA (R00235, EC 6.2.1.1). Catalysed by acetyl-CoA synthetase: acs (BTJ40_01720).

## Modules complete in this genome
* Phosphate acetyltransferase-acetate kinase pathway, acetyl-CoA => acetate (M00579)
